A KEGG organism pathway
Organism: Thiovibrio sp. Mzg5
The steps and any description are KEGG's general ones. This genome's genes are matched to them by orthology.
Only part of this genome's gene assignments is listed here.

Reactions:
(2S,4S)-4-Hydroxy-2,3,4,5-tetrahydrodipicolinate => 2,3,4,5-Tetrahydrodipicolinate. 2,3,4,5-Tetrahydrodipicolinate + NAD+ + H2O <=> (2S,4S)-4-Hydroxy-2,3,4,5-tetrahydrodipicolinate + NADH + H+ (R04198, EC 1.17.1.8). Catalysed by 4-hydroxy-tetrahydrodipicolinate reductase: dapB1 (MDB5_21670).
(2S,4S)-4-Hydroxy-2,3,4,5-tetrahydrodipicolinate => 2,3,4,5-Tetrahydrodipicolinate. 2,3,4,5-Tetrahydrodipicolinate + NADP+ + H2O <=> (2S,4S)-4-Hydroxy-2,3,4,5-tetrahydrodipicolinate + NADPH + H+ (R04199, EC 1.17.1.8). Catalysed by 4-hydroxy-tetrahydrodipicolinate reductase: dapB1.
L-Citrulline + L-Aspartate => N-(L-Arginino)succinate. ATP + L-Citrulline + L-Aspartate <=> AMP + Diphosphate + N-(L-Arginino)succinate (R01954, EC 6.3.4.5). Catalysed by argininosuccinate synthase: argG (MDB5_21730).
2-Dehydro-3-deoxy-D-arabino-heptonate 7-phosphate => 3-Dehydroquinate. 2-Dehydro-3-deoxy-D-arabino-heptonate 7-phosphate <=> 3-Dehydroquinate + Orthophosphate (R03083, EC 4.2.3.4). Catalysed by 3-dehydroquinate synthase: aroB (MDB5_03080).
L-Methionine => S-Adenosyl-L-methionine. Orthophosphate + Diphosphate + S-Adenosyl-L-methionine <=> ATP + L-Methionine + H2O (R00177, EC 2.5.1.6). Catalysed by S-adenosylmethionine synthetase: metK (MDB5_24050).
D-Fructose 6-phosphate <=> D-Fructose 1,6-bisphosphate. ATP + D-Fructose 6-phosphate <=> ADP + D-Fructose 1,6-bisphosphate (R00756, EC 2.7.1.11). Catalysed by ATP-dependent phosphofructokinase / diphosphate-dependent phosphofructokinase: pfk-1 (MDB5_12370).
Phenylpyruvate => L-Phenylalanine. L-Phenylalanine + 2-Oxoglutarate <=> Phenylpyruvate + L-Glutamate (R00694, EC 2.6.1.9). Catalysed by histidinol-phosphate aminotransferase: hisC (MDB5_21060).
3-(4-Hydroxyphenyl)pyruvate => L-Tyrosine. L-Tyrosine + 2-Oxoglutarate <=> 3-(4-Hydroxyphenyl)pyruvate + L-Glutamate (R00734, EC 2.6.1.9). Catalysed by histidinol-phosphate aminotransferase: hisC.
3-(Imidazol-4-yl)-2-oxopropyl phosphate => L-Histidinol phosphate. L-Histidinol phosphate + 2-Oxoglutarate <=> 3-(Imidazol-4-yl)-2-oxopropyl phosphate + L-Glutamate (R03243, EC 2.6.1.9). Catalysed by histidinol-phosphate aminotransferase: hisC.

The pathway described above: Biosynthesis of amino acids - Thiovibrio sp. Mzg5
KEGG pathway thiv01230
Class: Pathway map
